Phenylalanine, tyrosine and tryptophan biosynthesis in an organism or community that the file does not name
Subsystem of SRR9220676.asm1 (Gibbons-Lab/2021_microbiome_course_data), a genome-scale metabolic model of an organism or community that the file does not name. It holds 5 reactions and 5 genes.
The model file names no subsystems; reactions are grouped by the subsystem or pathway that their identifiers have in BiGG, VMH, KEGG or MetaCyc, so a group may be only a fragment of its pathway.

reaction | equation | compartment | EC | gene rule | PMID
Anthranilate synthase 2 | Chorismate + Ammonium => Anthranilate + H2O + H+ + Pyruvate | cytosol | 4.1.3.27 | k141_87_62 or k141_87_63 or (k141_87_62 and k141_87_63) | -
ARNO | L-Arogenate + NAD+ => CO2 + H+ + NADH + L-Tyrosine | cytosol | - | k141_123_378 | -
L-Arogenate hydro-lyase | L-Arogenate => CO2 + H2O + L-Phenylalanine | cytosol | 4.2.1.51, 4.2.1.91 | k141_84_117 | -
Quinate dehydrogenase  NADP | NADP+ + Quinate <=> 3-Dehydroquinate + H+ + NADPH | cytosol | - | - | -
SKDH_1 | 3-Dehydroshikimate + H+ + NADH => NAD+ + Shikimate | cytosol | - | k141_105_251 | -